GCF_001718855.1 (allons42/eBiota): Tyrosine, Tryptophan, and Phenylalanine Metabolism
Organism: an organism or community that the file does not name
19 reactions and 35 genes.
The model file names no subsystems; reactions are grouped by the subsystem or pathway that their identifiers have in BiGG, VMH, KEGG or MetaCyc, so a group may be only a fragment of its pathway.

reaction | equation | compartment | EC | gene rule | PMID
DDPA: 3-deoxy-D-arabino-heptulosonate 7-phosphate synthetase | D-Erythrose 4-phosphate + H2O + Phosphoenolpyruvate => 2-Dehydro-3-deoxy-D-arabino-heptonate 7-phosphate + Phosphate | cytosol | 2.5.1.54 | WP_059550922.1 or WP_063801521.1 or WP_080420472.1 | -
DHQS: 3-dehydroquinate synthase | 2-Dehydro-3-deoxy-D-arabino-heptonate 7-phosphate => 3-Dehydroquinate + Phosphate | cytosol | 4.2.3.4 | WP_059956657.1 | -
DHQTi: 3-dehydroquinate dehydratase, irreversible | 3-Dehydroquinate => 3-Dehydroshikimate + H2O | cytosol | 4.2.1.10 | WP_059636338.1 or WP_059713106.1 or WP_059953056.1 or WP_069271864.1 | -
SHK3Dr: Shikimate dehydrogenase | 3-Dehydroshikimate + H+ + NADPH <=> NADP+ + Shikimate | cytosol | 1.1.1.282 | WP_010094010.1 or WP_059716537.1 or WP_069269868.1 | -
SHKK: Shikimate kinase | ATP + Shikimate => ADP + H+ + Shikimate 5-phosphate | cytosol | 2.7.1.71 | WP_059716476.1 | -
PSCVT: 3-phosphoshikimate 1-carboxyvinyltransferase | Phosphoenolpyruvate + Shikimate 5-phosphate <=> 5-O-(1-Carboxyvinyl)-3-phosphoshikimate + Phosphate | cytosol | 2.5.1.19 | WP_059483683.1 or WP_060017330.1 | -
CHORS: Chorismate synthase | 5-O-(1-Carboxyvinyl)-3-phosphoshikimate => Chorismate + Phosphate | cytosol | 4.2.3.5 | WP_059887857.1 | -
ANS: Anthranilate synthase | Chorismate + L-Glutamine => Anthranilate + L-Glutamate + H+ + Pyruvate | cytosol | 4.1.3.27 | WP_042583028.1 or WP_059796609.1 or WP_060040750.1 or (WP_042583028.1 and WP_059536498.1) | -
ANPRT: Anthranilate phosphoribosyltransferase | Anthranilate + 5-Phospho-alpha-D-ribose 1-diphosphate => Diphosphate + N-(5-Phospho-D-ribosyl)anthranilate | cytosol | 2.4.2.18 | WP_059796609.1 or WP_060135352.1 | -
PRAIi: Phosphoribosylanthranilate isomerase (irreversible) | N-(5-Phospho-D-ribosyl)anthranilate => 1-(2-Carboxyphenylamino)-1-deoxy-D-ribulose 5-phosphate | cytosol | 5.3.1.24 | WP_059482491.1 or WP_063801391.1 | -
IGPS: Indole-3-glycerol-phosphate synthase | 1-(2-Carboxyphenylamino)-1-deoxy-D-ribulose 5-phosphate + H+ => C'-(3-Indolyl)-glycerol 3-phosphate + CO2 + H2O | cytosol | 4.1.1.48 | WP_069269852.1 | -
TRPS1: Tryptophan synthase (indoleglycerol phosphate) | C'-(3-Indolyl)-glycerol 3-phosphate + L-Serine => Glyceraldehyde 3-phosphate + H2O + L-Tryptophan | cytosol | 4.2.1.20 | WP_010089188.1 or WP_059528230.1 or (WP_010089188.1 and WP_059528230.1) | -
TRPS3: Tryptophan synthase (indoleglycerol phosphate) | C'-(3-Indolyl)-glycerol 3-phosphate => Glyceraldehyde 3-phosphate + Indole | cytosol | 4.2.1.20 | WP_010089188.1 or WP_059528230.1 | -
TRPS2: Tryptophan synthase (indole) | Indole + L-Serine => H2O + L-Tryptophan | cytosol | 4.2.1.20 | WP_010089188.1 | -
PHETA1: Phenylalanine transaminase | 2-Oxoglutarate + L-Phenylalanine <=> L-Glutamate + Phenylpyruvate | cytosol | 2.6.1.9 | WP_042586214.1 or WP_059829362.1 or WP_059956275.1 or WP_063901071.1 or WP_069270414.1 or WP_069270876.1 or WP_069271285.1 or WP_069271606.1 | -
TYRTA: Tyrosine transaminase | 2-Oxoglutarate + L-Tyrosine <=> 3-(4-Hydroxyphenyl)pyruvate + L-Glutamate | cytosol | 2.6.1.1, 2.6.1.5, 2.6.1.57 | WP_059829362.1 or WP_059956275.1 or WP_063901071.1 or WP_069270414.1 or WP_069271285.1 or WP_069271606.1 | -
CHORM: Chorismate mutase | Chorismate => Prephenate | cytosol | 5.4.99.5 | WP_042584543.1 or WP_059946984.1 | -
PPND: Prephenate dehydrogenase | NAD+ + Prephenate => 3-(4-Hydroxyphenyl)pyruvate + CO2 + NADH | cytosol | 1.3.1.12 | WP_059483683.1 | -
PPNDH: Prephenate dehydratase | H+ + Prephenate => CO2 + H2O + Phenylpyruvate | cytosol | 4.2.1.91 | WP_042584543.1 | -